One subsystem of iPSC_DA (opencobra/cobratoolbox), a genome-scale metabolic model of Homo sapiens: 17 reactions and 15 genes.

1. Arginase, Mitochondrial, EC 3.5.3.1
   H2O + L-Arginine -> Urea + Ornithine  (mitochondrion)
   Genes: ARG2

2. Ornithine Carbamoyltransferase, Irreversible, EC 2.1.3.3
   Ornithine + Carbamoyl Phosphate -> H+ + Orthophosphate + L-Citrulline  (mitochondrion)
   Genes: OTC

3. Ornithine Transaminase Reversible, Mitochondrial, EC 2.6.1.13
   2-Oxoglutarate + Ornithine <-> L-Glutamate + L-Glutamate 5-Semialdehyde  (mitochondrion)
   Genes: OAT

4. L-Glutamate 5-Semialdehyde:NAD+ Oxidoreductase, EC 1.2.1.88, 1.5.1.12
   H2O + NAD+ + L-Glutamate 5-Semialdehyde <-> 2 H+ + NADH + L-Glutamate  (mitochondrion)
   Genes: ALDH4A1

5. Glutamate 5-Kinase, Mitochondrial, EC 2.7.2.11
   L-Glutamate + ATP -> ADP + L-Glutamate 5-Phosphate  (mitochondrion)
   Genes: ALDH18A1

6. Glutamate-5-Semialdehyde Dehydrogenase, Mitochondrial, EC 1.2.1.41
   H+ + NADPH + L-Glutamate 5-Phosphate -> NADP+ + Orthophosphate + L-Glutamate 5-Semialdehyde  (mitochondrion)
   Genes: ALDH18A1

7. Urea Transport via Diffusion
   Urea [cytosol] <-> Urea [mitochondrion]
   Genes: AQP9

8. Glycine Amidinotransferase, Cytosolic, EC 2.1.4.1
   Glycine + L-Arginine <-> Ornithine + Guanidinoacetic Acid  (cytosol)
   Genes: GATM

9. Guanidinoacetate N-Methyltransferase, Cytosolic, EC 2.1.1.2
   S-Adenosyl-L-Methionine + Guanidinoacetic Acid <-> H+ + S-Adenosyl-L-Homocysteine + Creatine  (cytosol)
   Genes: (GAMT) or (GAMT)

10. ATP Creatine Kinase, Cytosolic, EC 2.7.3.2
   ATP + Creatine -> ADP + Phosphocreatine  (cytosol)
   Genes: (CKB) or (CKM) and (CKB) or (CKM)

11. Ornithine Decarboxylase, EC 4.1.1.17
   H+ + Ornithine -> CO2 + Putrescine  (cytosol)
   Genes: ODC1

12. Spermine Synthase, EC 2.5.1.16, 2.5.1.22
   S-Adenosylmethioninamine + Spermidine -> H+ + Spermine + 5-Methylthioadenosine  (cytosol)
   Genes: (SMS) or (SRM)

13. L-Glutamine:Pyruvate Aminotransferase, EC 2.6.1.15
   Pyruvate + L-Glutamine -> L-Alanine + 2-Oxoglutaramate  (cytosol)

14. 2-Oxoglutaramate Amidohydrolase, EC 3.5.1.111, 3.5.1.3
   H2O + 2-Oxoglutaramate -> Ammonium + 2-Oxoglutarate  (cytosol)
   Genes: NIT2

15. Diamine N-Acetyltransferase
   Acetyl Coenzyme A + Spermidine <-> H+ + CoA + N(1)-Acetylspermidine  (cytosol)

16. Arginase, EC 3.5.3.1
   H2O + L-Arginine -> Ornithine + Urea  (cytosol)
   Genes: (ARG1) or (ARG2)

17. L-Glutamate 5-Semialdehyde Dehydratase (Spontaneous)
   L-Glutamate 5-Semialdehyde -> H2O + H+ + 1-Pyrroline-5-Carboxylate  (cytosol)

Genes: ARG2, CKB, CKM, ALDH18A1, GAMT, GATM, OTC, OAT, SMS, SRM, AQP9, ALDH4A1, NIT2, ARG1, ODC1

Subsystem: Urea cycle